Biosynthesis of cofactors - Candidatus Thiothrix anitrata (part 1 of 2)
KEGG pathway tani01240
Organism: Candidatus Thiothrix anitrata (Prokaryotes > Bacteria > other Gammaproteobacteria > Thiothrix)
Genes are placed on KEGG's reference pathway by orthology. The organism may not use every step.
Class: Pathway map

[Heme biosynthesis, plants and bacteria, glutamate => heme (module M00121, complete in this genome)]
Step 1: L-Glutamate => L-Glutamyl-tRNA(Glu). tRNA(Glu) + L-Glutamate + ATP <=> L-Glutamyl-tRNA(Glu) + Diphosphate + AMP (R05578, EC 6.1.1.17). Catalysed by glutamyl-tRNA synthetase: gltX (J8380_16535).
Step 2: L-Glutamyl-tRNA(Glu) => (S)-4-Amino-5-oxopentanoate. L-Glutamyl-tRNA(Glu) + NADPH + H+ <=> (S)-4-Amino-5-oxopentanoate + tRNA(Glu) + NADP+ (R04109, EC 1.2.1.70). Catalysed by glutamyl-tRNA reductase: J8380_13870.
Step 3: (S)-4-Amino-5-oxopentanoate => 5-Aminolevulinate. 5-Aminolevulinate <=> (S)-4-Amino-5-oxopentanoate (R02272, EC 5.4.3.8). Catalysed by glutamate-1-semialdehyde 2,1-aminomutase: hemL (J8380_03260).
Step 4: 5-Aminolevulinate => Porphobilinogen. 2 5-Aminolevulinate <=> Porphobilinogen + 2 H2O (R00036, EC 4.2.1.24). Catalysed by porphobilinogen synthase: hemB (J8380_14490).
Step 5: Porphobilinogen => Hydroxymethylbilane. 4 Porphobilinogen + H2O <=> Hydroxymethylbilane + 4 Ammonia (R00084, EC 2.5.1.61). Catalysed by hydroxymethylbilane synthase: hemC (J8380_04765).
Step 6: Hydroxymethylbilane => Uroporphyrinogen III. Hydroxymethylbilane <=> Uroporphyrinogen III + H2O (R03165, EC 4.2.1.75). Catalysed by uroporphyrinogen-III synthase: J8380_04760.
Step 7: Uroporphyrinogen III => Coproporphyrinogen III. Uroporphyrinogen III <=> Coproporphyrinogen III + 4 CO2 (R03197, EC 4.1.1.37). Catalysed by uroporphyrinogen decarboxylase: hemE (J8380_17295).
Step 8: Coproporphyrinogen III => Protoporphyrinogen IX. Coproporphyrinogen III + Oxygen <=> Protoporphyrinogen IX + 2 CO2 + 2 H2O (R03220, EC 1.3.3.3). Catalysed by coproporphyrinogen III oxidase: hemF (J8380_03445). Alternatively: Coproporphyrinogen III + 2 S-Adenosyl-L-methionine <=> Protoporphyrinogen IX + 2 CO2 + 2 L-Methionine + 2 5'-Deoxyadenosine (R06895, EC 1.3.98.3). Catalysed by oxygen-independent coproporphyrinogen III oxidase: hemN (J8380_10600).
Step 9: Protoporphyrinogen IX => Protoporphyrin. Protoporphyrinogen IX + 3 Acceptor <=> Protoporphyrin + 3 Reduced acceptor (R12605, EC 1.3.99.-). Catalysed by protoporphyrinogen IX oxidase: hemJ (J8380_00325).
Step 10: Protoporphyrin => Heme. Protoporphyrin + Fe2+ <=> Heme + 2 H+ (R00310, EC 4.98.1.1). Catalysed by protoporphyrin/coproporphyrin ferrochelatase: J8380_06285.

[Pimeloyl-ACP biosynthesis, BioC-BioH pathway, malonyl-ACP => pimeloyl-ACP (module M00572, complete in this genome)]
Step 1: Malonyl-[acyl-carrier protein] => Malonyl-[acp] methyl ester. S-Adenosyl-L-methionine + Malonyl-[acyl-carrier protein] <=> S-Adenosyl-L-homocysteine + Malonyl-[acp] methyl ester (R09543, EC 2.1.1.197). Catalysed by malonyl-CoA O-methyltransferase: bioC (J8380_08945).
Step 2: Malonyl-[acp] methyl ester => 3-Ketoglutaryl-[acp] methyl ester. Malonyl-[acp] methyl ester + Malonyl-[acyl-carrier protein] <=> 3-Ketoglutaryl-[acp] methyl ester + CO2 + Acyl-carrier protein (R10115, EC 2.3.1.179). Catalysed by 3-oxoacyl-[acyl-carrier-protein] synthase II: fabF (J8380_13190).
Step 3: 3-Ketoglutaryl-[acp] methyl ester => 3-Hydroxyglutaryl-[acp] methyl ester. 3-Ketoglutaryl-[acp] methyl ester + NADPH + H+ <=> 3-Hydroxyglutaryl-[acp] methyl ester + NADP+ (R10116, EC 1.1.1.100). Catalysed by 3-oxoacyl-[acyl-carrier protein] reductase: fabG (J8380_13180).
Step 4: 3-Hydroxyglutaryl-[acp] methyl ester => Enoylglutaryl-[acp] methyl ester. 3-Hydroxyglutaryl-[acp] methyl ester <=> Enoylglutaryl-[acp] methyl ester + H2O (R10117, EC 4.2.1.59). Catalysed by 3-hydroxyacyl-[acyl-carrier-protein] dehydratase: fabZ (J8380_17035).
Step 5: Enoylglutaryl-[acp] methyl ester => Glutaryl-[acp] methyl ester. Enoylglutaryl-[acp] methyl ester + NADPH + H+ <=> Glutaryl-[acp] methyl ester + NADP+ (R10118, EC 1.3.1.10). Catalysed by enoyl-[acyl-carrier protein] reductase I: J8380_00435.
Step 6: Glutaryl-[acp] methyl ester => 3-Ketopimeloyl-[acp] methyl ester. Glutaryl-[acp] methyl ester + Malonyl-[acyl-carrier protein] <=> 3-Ketopimeloyl-[acp] methyl ester + CO2 + Acyl-carrier protein (R10119, EC 2.3.1.179). Catalysed by 3-oxoacyl-[acyl-carrier-protein] synthase II: fabF.
Step 7: 3-Ketopimeloyl-[acp] methyl ester => 3-Hydroxypimeloyl-[acp] methyl ester. 3-Ketopimeloyl-[acp] methyl ester + NADPH + H+ <=> 3-Hydroxypimeloyl-[acp] methyl ester + NADP+ (R10120, EC 1.1.1.100). Catalysed by 3-oxoacyl-[acyl-carrier protein] reductase: fabG.
Step 8: 3-Hydroxypimeloyl-[acp] methyl ester => Enoylpimeloyl-[acp] methyl ester. 3-Hydroxypimeloyl-[acp] methyl ester <=> Enoylpimeloyl-[acp] methyl ester + H2O (R10121, EC 4.2.1.59). Catalysed by 3-hydroxyacyl-[acyl-carrier-protein] dehydratase: fabZ.
Step 9: Enoylpimeloyl-[acp] methyl ester => Pimeloyl-[acyl-carrier protein] methyl ester. Enoylpimeloyl-[acp] methyl ester + NADPH + H+ <=> Pimeloyl-[acyl-carrier protein] methyl ester + NADP+ (R10122, EC 1.3.1.10). Catalysed by enoyl-[acyl-carrier protein] reductase I: J8380_00435.
Step 10: Pimeloyl-[acyl-carrier protein] methyl ester => Pimeloyl-[acyl-carrier protein]. Pimeloyl-[acyl-carrier protein] methyl ester + H2O <=> Pimeloyl-[acyl-carrier protein] + Methanol (R09725, EC 3.1.1.85). Catalysed by pimeloyl-[acyl-carrier protein] methyl ester esterase: bioH (J8380_08940).

[Riboflavin biosynthesis, plants and bacteria, GTP => riboflavin/FMN/FAD (module M00125, complete in this genome)]
Step 1: GTP => 2,5-Diamino-6-(5-phospho-D-ribosylamino)pyrimidin-4(3H)-one. GTP + 4 H2O <=> Formate + 2,5-Diamino-6-(5-phospho-D-ribosylamino)pyrimidin-4(3H)-one + 2 Orthophosphate (R00425, EC 3.5.4.25). Catalysed by 3,4-dihydroxy 2-butanone 4-phosphate synthase / GTP cyclohydrolase II: ribB (J8380_11525).
Step 2: 2,5-Diamino-6-(5-phospho-D-ribosylamino)pyrimidin-4(3H)-one => 5-Amino-6-(5'-phosphoribosylamino)uracil. 2,5-Diamino-6-(5-phospho-D-ribosylamino)pyrimidin-4(3H)-one + H2O <=> 5-Amino-6-(5'-phosphoribosylamino)uracil + Ammonia (R03459, EC 3.5.4.26). Catalysed by diaminohydroxyphosphoribosylaminopyrimidine deaminase / 5-amino-6-(5-phosphoribosylamino)uracil reductase: ribD (J8380_12420).
Step 3: 5-Amino-6-(5'-phosphoribosylamino)uracil => 5-Amino-6-(5'-phospho-D-ribitylamino)uracil. 5-Amino-6-(5'-phospho-D-ribitylamino)uracil + NADP+ <=> 5-Amino-6-(5'-phosphoribosylamino)uracil + NADPH + H+ (R03458, EC 1.1.1.193). Catalysed by diaminohydroxyphosphoribosylaminopyrimidine deaminase / 5-amino-6-(5-phosphoribosylamino)uracil reductase: ribD.
Step 4: 5-Amino-6-(5'-phospho-D-ribitylamino)uracil => 5-Amino-6-(1-D-ribitylamino)uracil. 5-Amino-6-(5'-phospho-D-ribitylamino)uracil + H2O <=> 5-Amino-6-(1-D-ribitylamino)uracil + Orthophosphate (R07280, EC 3.1.3.104). Catalysed by FMN hydrolase / 5-amino-6-(5-phospho-D-ribitylamino)uracil phosphatase: J8380_06960.
Step 5: New starting compound: D-Ribulose 5-phosphate => L-3,4-Dihydroxybutan-2-one 4-phosphate. D-Ribulose 5-phosphate <=> L-3,4-Dihydroxybutan-2-one 4-phosphate + Formate (R07281, EC 4.1.99.12). Catalysed by 3,4-dihydroxy 2-butanone 4-phosphate synthase / GTP cyclohydrolase II: ribB.
Step 6: 5-Amino-6-(1-D-ribitylamino)uracil + L-3,4-Dihydroxybutan-2-one 4-phosphate => 6,7-Dimethyl-8-(D-ribityl)lumazine. 5-Amino-6-(1-D-ribitylamino)uracil + L-3,4-Dihydroxybutan-2-one 4-phosphate <=> 6,7-Dimethyl-8-(D-ribityl)lumazine + 2 H2O + Orthophosphate (R04457, EC 2.5.1.78). Catalysed by 6,7-dimethyl-8-ribityllumazine synthase: ribE (J8380_11530).
Step 7: 6,7-Dimethyl-8-(D-ribityl)lumazine => Riboflavin. 2 6,7-Dimethyl-8-(D-ribityl)lumazine <=> Riboflavin + 5-Amino-6-(1-D-ribitylamino)uracil (R00066, EC 2.5.1.9). Catalysed by riboflavin synthase: J8380_12425.
Step 8: Riboflavin => FMN. ATP + Riboflavin <=> ADP + FMN (R00549, EC 2.7.1.26). Catalysed by riboflavin kinase / FMN adenylyltransferase: ribF (J8380_03415).
Step 9: FMN => FAD. ATP + FMN <=> Diphosphate + FAD (R00161, EC 2.7.7.2). Catalysed by riboflavin kinase / FMN adenylyltransferase: ribF.

[Ubiquinone biosynthesis, prokaryotes, chorismate (+ polyprenyl-PP) => ubiquinol (module M00117, complete in this genome)]
Step 1: Chorismate <=> 4-Hydroxybenzoate. 4-Hydroxybenzoate + Pyruvate <=> Chorismate (R01302, EC 4.1.3.40). Catalysed by chorismate lyase / 3-hydroxybenzoate synthase: J8380_07195.
Step 2: 4-Hydroxybenzoate + all-trans-Polyprenyl diphosphate => 4-Hydroxy-3-polyprenylbenzoate. all-trans-Polyprenyl diphosphate + 4-Hydroxybenzoate <=> 4-Hydroxy-3-polyprenylbenzoate + Diphosphate (R05000, EC 2.5.1.39). Catalysed by 4-hydroxybenzoate polyprenyltransferase: ubiA (J8380_04720).
Step 3: 4-Hydroxy-3-polyprenylbenzoate => 2-Polyprenylphenol. 2-Polyprenylphenol + CO2 <=> 4-Hydroxy-3-polyprenylbenzoate (R04985, EC 4.1.1.98). Catalysed by 4-hydroxy-3-polyprenylbenzoate decarboxylase: ubiD (J8380_05780); flavin prenyltransferase: J8380_00915.
Step 4: 2-Polyprenylphenol => 2-Polyprenyl-6-hydroxyphenol. 2-Polyprenylphenol + NADPH + H+ + Oxygen <=> 2-Polyprenyl-6-hydroxyphenol + NADP+ + H2O (R08768, EC 1.14.13.240). Catalysed by 2-polyprenylphenol 6-hydroxylase: J8380_15715.
Step 5: 2-Polyprenyl-6-hydroxyphenol => 2-Polyprenyl-6-methoxyphenol. 2-Polyprenyl-6-hydroxyphenol + S-Adenosyl-L-methionine <=> 2-Polyprenyl-6-methoxyphenol + S-Adenosyl-L-homocysteine (R08769, EC 2.1.1.222). Catalysed by 2-polyprenyl-6-hydroxyphenyl methylase / 3-demethylubiquinone-9 3-methyltransferase: ubiG (J8380_14035).
Step 6: 2-Polyprenyl-6-methoxyphenol => 2-Methoxy-6-all-trans-polyprenyl-1,4-benzoquinol. 2-Polyprenyl-6-methoxyphenol + Oxygen <=> 2-Methoxy-6-all-trans-polyprenyl-1,4-benzoquinol + H2O (R12658, EC 1.14.13.-). Catalysed by 2-octaprenyl-6-methoxyphenol hydroxylase: ubiH (J8380_08990).
Step 7: 2-Methoxy-6-all-trans-polyprenyl-1,4-benzoquinol => 5-Methoxy-2-methyl-3-(all-trans-polyprenyl)benzene-1,4-diol. S-Adenosyl-L-methionine + 2-Methoxy-6-all-trans-polyprenyl-1,4-benzoquinol <=> S-Adenosyl-L-homocysteine + 5-Methoxy-2-methyl-3-(all-trans-polyprenyl)benzene-1,4-diol (R09737, EC 2.1.1.201). Catalysed by demethylmenaquinone methyltransferase / 2-methoxy-6-polyprenyl-1,4-benzoquinol methylase: ubiE (J8380_06090).
Step 8: 5-Methoxy-2-methyl-3-(all-trans-polyprenyl)benzene-1,4-diol => 3-Demethylubiquinol. 5-Methoxy-2-methyl-3-(all-trans-polyprenyl)benzene-1,4-diol + Reduced acceptor + Oxygen <=> 3-Demethylubiquinol + Acceptor + H2O (R12067, EC 1.14.99.60). Catalysed by 3-demethoxyubiquinol 3-hydroxylase: coq7 (J8380_02545).
Step 9: 3-Demethylubiquinol => Ubiquinol. S-Adenosyl-L-methionine + 3-Demethylubiquinol <=> S-Adenosyl-L-homocysteine + Ubiquinol (R12657, EC 2.1.1.64). Catalysed by 2-polyprenyl-6-hydroxyphenyl methylase / 3-demethylubiquinone-9 3-methyltransferase: ubiG.

[Siroheme biosynthesis, glutamyl-tRNA => siroheme (module M00846, complete in this genome)]
Step 1: L-Glutamyl-tRNA(Glu) => (S)-4-Amino-5-oxopentanoate. Reaction R04109 (J8380_13870), as in step 2 of module M00121.
Step 2: (S)-4-Amino-5-oxopentanoate => 5-Aminolevulinate. Reaction R02272 (hemL), as in step 3 of module M00121.
Step 3: 5-Aminolevulinate => Porphobilinogen. Reaction R00036 (hemB), as in step 4 of module M00121.
Step 4: Porphobilinogen => Hydroxymethylbilane. Reaction R00084 (hemC), as in step 5 of module M00121.
Step 5: Hydroxymethylbilane => Uroporphyrinogen III. Reaction R03165 (J8380_04760), as in step 6 of module M00121.
Step 6: Uroporphyrinogen III => Precorrin 2. 2 S-Adenosyl-L-methionine + Uroporphyrinogen III <=> 2 S-Adenosyl-L-homocysteine + Precorrin 2 (R03194, EC 2.1.1.107). Catalysed by uroporphyrin-III C-methyltransferase / precorrin-2 dehydrogenase / sirohydrochlorin ferrochelatase: cobA (J8380_00460); uroporphyrin-III C-methyltransferase: J8380_04755.
Step 7: Precorrin 2 => Sirohydrochlorin. Precorrin 2 + NAD+ <=> Sirohydrochlorin + NADH + H+ (R03947, EC 1.3.1.76). Catalysed by uroporphyrin-III C-methyltransferase / precorrin-2 dehydrogenase / sirohydrochlorin ferrochelatase: cobA.
Step 8: Sirohydrochlorin => Siroheme. Siroheme + 2 H+ <=> Fe2+ + Sirohydrochlorin (R02864, EC 4.99.1.4). Catalysed by uroporphyrin-III C-methyltransferase / precorrin-2 dehydrogenase / sirohydrochlorin ferrochelatase: cobA.

[Pyrimidine ribonucleotide biosynthesis, UMP => UDP/UTP,CDP/CTP (module M00052, complete in this genome)]
Step 1: UMP <=> UDP. ATP + UMP <=> ADP + UDP (R00158, EC 2.7.4.22). Catalysed by uridylate kinase: J8380_17080.
Step 2: UDP <=> UTP. ATP + UDP <=> ADP + UTP (R00156, EC 2.7.4.6). Catalysed by nucleoside-diphosphate kinase: ndk (J8380_14355).
Step 3: UTP => CTP. ATP + UTP + Ammonia <=> ADP + Orthophosphate + CTP (R00571, EC 6.3.4.2). Catalysed by CTP synthase: J8380_11370. Alternatively: ATP + UTP + L-Glutamine + H2O <=> ADP + Orthophosphate + CTP + L-Glutamate (R00573, EC 6.3.4.2). Catalysed by CTP synthase: J8380_11370.
Step 4: CTP <=> CDP. ATP + CDP <=> ADP + CTP (R00570, EC 2.7.4.6). Catalysed by nucleoside-diphosphate kinase: ndk.

[NAD biosynthesis, aspartate => quinolinate => NAD (module M00115, complete in this genome)]
Step 1: L-Aspartate => Iminoaspartate. L-Aspartate + Oxygen <=> Iminoaspartate + Hydrogen peroxide (R00481, EC 1.4.3.16). Catalysed by L-aspartate oxidase: nadB (J8380_12350).
Step 2: Iminoaspartate => Quinolinate. Quinolinate + 2 H2O + Orthophosphate <=> Iminoaspartate + Glycerone phosphate (R04292, EC 2.5.1.72). Catalysed by quinolinate synthase: nadA (J8380_02375).
Step 3: Quinolinate => Nicotinate D-ribonucleotide. Nicotinate D-ribonucleotide + Diphosphate + CO2 <=> Quinolinate + 5-Phospho-alpha-D-ribose 1-diphosphate (R03348, EC 2.4.2.19). Catalysed by nicotinate-nucleotide pyrophosphorylase (carboxylating): J8380_00240.
Step 4: Nicotinate D-ribonucleotide => Deamino-NAD+. ATP + Nicotinate D-ribonucleotide <=> Diphosphate + Deamino-NAD+ (R03005, EC 2.7.7.18). Catalysed by nicotinate-nucleotide adenylyltransferase: nadD (J8380_13990).
Step 5: Deamino-NAD+ => NAD+. ATP + Deamino-NAD+ + L-Glutamine + H2O <=> AMP + Diphosphate + NAD+ + L-Glutamate (R00257, EC 6.3.5.1). Catalysed by NAD+ synthase (glutamine-hydrolysing): J8380_02075.

[Coenzyme A biosynthesis, pantothenate => CoA (module M00120, complete in this genome)]
Step 1: Pantothenate => D-4'-Phosphopantothenate. ATP + Pantothenate <=> ADP + D-4'-Phosphopantothenate (R03018, EC 2.7.1.33). Catalysed by type III pantothenate kinase: J8380_00690.
Step 2: D-4'-Phosphopantothenate => (R)-4'-Phosphopantothenoyl-L-cysteine. CTP + D-4'-Phosphopantothenate + L-Cysteine <=> CMP + Diphosphate + (R)-4'-Phosphopantothenoyl-L-cysteine (R04231, EC 6.3.2.5). Catalysed by phosphopantothenoylcysteine decarboxylase / phosphopantothenate---cysteine ligase: coaBC (J8380_12190).
Step 3: (R)-4'-Phosphopantothenoyl-L-cysteine => Pantetheine 4'-phosphate. (R)-4'-Phosphopantothenoyl-L-cysteine <=> Pantetheine 4'-phosphate + CO2 (R03269, EC 4.1.1.36). Catalysed by phosphopantothenoylcysteine decarboxylase / phosphopantothenate---cysteine ligase: coaBC.
Step 4: Pantetheine 4'-phosphate => Dephospho-CoA. ATP + Pantetheine 4'-phosphate <=> Diphosphate + Dephospho-CoA (R03035, EC 2.7.7.3). Catalysed by pantetheine-phosphate adenylyltransferase: coaD (J8380_07300).
Step 5: Dephospho-CoA => CoA. ATP + Dephospho-CoA <=> ADP + CoA (R00130, EC 2.7.1.24). Catalysed by dephospho-CoA kinase: J8380_07625.

[Biotin biosynthesis, pimeloyl-ACP/CoA => biotin (module M00123, complete in this genome)]
Step 1: Pimeloyl-[acyl-carrier protein] => 8-Amino-7-oxononanoate. Pimeloyl-[acyl-carrier protein] + L-Alanine <=> 8-Amino-7-oxononanoate + Acyl-carrier protein + CO2 (R10124, EC 2.3.1.47). Catalysed by 8-amino-7-oxononanoate synthase: bioF (J8380_05795).
Step 2: New starting compound: Pimeloyl-CoA => 8-Amino-7-oxononanoate. Pimeloyl-CoA + L-Alanine <=> 8-Amino-7-oxononanoate + CoA + CO2 (R03210, EC 2.3.1.47). Catalysed by 8-amino-7-oxononanoate synthase: bioF.
Step 3: 8-Amino-7-oxononanoate => 7,8-Diaminononanoate. S-Adenosyl-L-methionine + 8-Amino-7-oxononanoate <=> S-Adenosyl-4-methylthio-2-oxobutanoate + 7,8-Diaminononanoate (R03231, EC 2.6.1.62). Catalysed by adenosylmethionine---8-amino-7-oxononanoate aminotransferase: bioA (J8380_09015).
Step 4: 7,8-Diaminononanoate => Dethiobiotin. ATP + 7,8-Diaminononanoate + CO2 <=> ADP + Orthophosphate + Dethiobiotin (R03182, EC 6.3.3.3). Catalysed by dethiobiotin synthetase: bioD (J8380_03575).
Step 5: Dethiobiotin => Biotin. Dethiobiotin + Sulfur donor + 2 S-Adenosyl-L-methionine + 2 e- + 2 H+ <=> Biotin + 2 L-Methionine + 2 5'-Deoxyadenosine (R01078, EC 2.8.1.6). Catalysed by biotin synthase: bioB (J8380_07595).

[Molybdenum cofactor biosynthesis, GTP => molybdenum cofactor (module M00880, complete in this genome)]
Step 1: GTP => (8S)-3',8-Cyclo-7,8-dihydroguanosine 5'-triphosphate. GTP + S-Adenosyl-L-methionine + Reduced acceptor <=> (8S)-3',8-Cyclo-7,8-dihydroguanosine 5'-triphosphate + 5'-Deoxyadenosine + L-Methionine + Acceptor (R09394, EC 4.1.99.22). Catalysed by GTP 3',8-cyclase: moaA (J8380_11585).
Step 2: (8S)-3',8-Cyclo-7,8-dihydroguanosine 5'-triphosphate => Precursor Z. (8S)-3',8-Cyclo-7,8-dihydroguanosine 5'-triphosphate + H2O <=> Precursor Z + Diphosphate (R11372, EC 4.6.1.17). Catalysed by cyclic pyranopterin monophosphate synthase: moaC (J8380_07680).
Step 3: Precursor Z => Molybdopterin. Precursor Z + 2 Thiocarboxy-[sulfur-carrier protein] <=> Molybdopterin + 2 Sulfur-carrier protein (R09395, EC 2.8.1.12). Catalysed by molybdopterin synthase catalytic subunit: J8380_00020.
Step 4: Molybdopterin => Adenylated molybdopterin. ATP + Molybdopterin <=> Diphosphate + Adenylated molybdopterin (R09726, EC 2.7.7.75). Catalysed by molybdopterin adenylyltransferase: mog (J8380_13915).
Step 5: Adenylated molybdopterin => Molybdoenzyme molybdenum cofactor. Adenylated molybdopterin + Molybdate <=> Molybdoenzyme molybdenum cofactor + AMP + H2O (R09735, EC 2.10.1.1). Catalysed by molybdopterin molybdotransferase: J8380_10770.

[Adenine ribonucleotide biosynthesis, IMP => ADP,ATP (module M00049, complete in this genome)]
Step 1: IMP => N6-(1,2-Dicarboxyethyl)-AMP. GTP + IMP + L-Aspartate <=> GDP + Orthophosphate + N6-(1,2-Dicarboxyethyl)-AMP (R01135, EC 6.3.4.4). Catalysed by adenylosuccinate synthase: J8380_10705.
Step 2: N6-(1,2-Dicarboxyethyl)-AMP => AMP. N6-(1,2-Dicarboxyethyl)-AMP <=> Fumarate + AMP (R01083, EC 4.3.2.2). Catalysed by adenylosuccinate lyase: purB (J8380_16480).
Step 3: AMP => ADP. ATP + AMP <=> 2 ADP (R00127, EC 2.7.4.3). Catalysed by adenylate kinase: adk (J8380_05605).
Step 4: ADP => ATP. ATP + NDP <=> ADP + Nucleoside triphosphate (R00331, EC 2.7.4.6). Catalysed by nucleoside-diphosphate kinase: ndk.

[Lipoic acid biosynthesis, plants and bacteria, octanoyl-ACP => dihydrolipoyl-E2/H (module M00881, complete in this genome)]
Step 1: Octanoyl-[acp] => [Lipoyl-carrier protein E2]-N6-octanoyl-L-lysine. Octanoyl-[acp] + Lipoyl-carrier protein E2 <=> [Lipoyl-carrier protein E2]-N6-octanoyl-L-lysine + Acyl-carrier protein (R12427, EC 2.3.1.181). Catalysed by lipoyl(octanoyl) transferase: lipB (J8380_02550), lipB (J8380_02640).
Step 2: [Lipoyl-carrier protein E2]-N6-octanoyl-L-lysine => Enzyme N6-(dihydrolipoyl)lysine. [Lipoyl-carrier protein E2]-N6-octanoyl-L-lysine + [Fe-S] cluster scaffold protein carrying a [4Fe-4S]2+ cluster + 2 S-Adenosyl-L-methionine + 2 Reduced [2Fe-2S] ferredoxin + 8 H+ <=> Enzyme N6-(dihydrolipoyl)lysine + [Fe-S] cluster scaffold protein + 2 Hydrogen sulfide + 4 Fe2+ + 2 L-Methionine + 2 5'-Deoxyadenosine + 2 Oxidized [2Fe-2S] ferredoxin (R12423, EC 2.8.1.8). Catalysed by lipoyl synthase: lipA (J8380_05845).
Step 3: From the substrate of step 1: Octanoyl-[acp] => [Glycine cleavage system H]-N6-octanoyl-L-lysine. Octanoyl-[acp] + Glycine cleavage system H <=> [Glycine cleavage system H]-N6-octanoyl-L-lysine + Acyl-carrier protein (R12428, EC 2.3.1.181). Catalysed by lipoyl(octanoyl) transferase: lipB.
Step 4: [Glycine cleavage system H]-N6-octanoyl-L-lysine => Dihydrolipoylprotein. [Glycine cleavage system H]-N6-octanoyl-L-lysine + [Fe-S] cluster scaffold protein carrying a [4Fe-4S]2+ cluster + 2 S-Adenosyl-L-methionine + 2 Reduced [2Fe-2S] ferredoxin + 8 H+ <=> Dihydrolipoylprotein + [Fe-S] cluster scaffold protein + 2 Hydrogen sulfide + 4 Fe2+ + 2 L-Methionine + 2 5'-Deoxyadenosine + 2 Oxidized [2Fe-2S] ferredoxin (R12424, EC 2.8.1.8). Catalysed by lipoyl synthase: lipA.
